Inositol phosphate metabolism in Mycobacterium tuberculosis H37Rv
Subsystem of Path2Models BMID000000140663, a genome-scale metabolic model of Mycobacterium tuberculosis H37Rv. It holds 8 reactions and 9 genes.
The model assigns no subsystems; reactions are grouped by the KEGG pathway of their KEGG reaction, so a group may be only a fragment of its pathway. Arrows are two-way because the pipeline did not curate directions.

- glycerone phosphate <-> D-glyceraldehyde 3-phosphate in the intracellular. D-glyceraldehyde-3-phosphate aldose-ketose-isomerase (EC 5.3.1.1), encoded by tpi [Rv1438].
- beta-D-glucose 6-phosphate(2-) <-> 1D-myo-inositol 3-phosphate(2-) in the intracellular. 1D-myo-inositol-3-phosphate lyase (isomerizing) (EC 5.5.1.4), encoded by ino1 [Rv0046c].
- H2O + 1D-myo-inositol 3-phosphate(2-) <-> myo-inositol + phosphate in the intracellular. 1D-myo-Inositol 3-phosphate phosphohydrolase (EC 3.1.3.25), encoded by impA [Rv1604] or suhB [Rv2701c].
- H2O + 1D-myo-inositol 4-phosphate(2-) <-> myo-inositol + phosphate in the intracellular. 1D-myo-Inositol 4-phosphate phosphohydrolase (EC 3.1.3.25), encoded by impA [Rv1604] or suhB [Rv2701c].
- H2O + 1D-myo-inositol 1-phosphate(2-) <-> myo-inositol + phosphate in the intracellular. 1D-myo-Inositol 1-phosphate phosphohydrolase (EC 3.1.3.25), encoded by impA [Rv1604] or suhB [Rv2701c].
- H2O + a 1-phosphatidyl-1D-myo-inositol <-> 1,2-diacyl-sn-glycerol + 1D-myo-inositol 1-phosphate(2-) in the intracellular. 1-Phosphatidyl-D-myo-inositol inositolphosphohydrolase (EC 3.1.4.3, 4.6.1.13), encoded by Rv1755c or plcC [Rv2349c] or plcB [Rv2350c] or plcA [Rv2351c].
- CoA + 3-oxopropanoate + NAD(+) <-> NADH(2-) + CO(2) + acetyl-CoA(4-) in the intracellular. 3-Oxopropanoate:NAD+ oxidoreductase (decarboxylating, CoA-acetylating) (EC 1.2.1.-, 1.2.1.18, 1.2.1.27), encoded by mmsA [Rv0753c].
- CO(2) + acetyl-CoA(4-) + NADPH <-> CoA + 3-oxopropanoate + NADP(+) in the intracellular. 3-Oxopropanoate:NADP+ oxidoreductase (decarboxylating, CoA-acetylating) (EC 1.2.1.-, 1.2.1.18), encoded by mmsA [Rv0753c].

Genes: tpi, mmsA, impA, suhB, ino1, Rv1755c, plcC, plcB, plcA